One subsystem of SRR9220022.asm1 (Gibbons-Lab/2021_microbiome_course_data), a genome-scale metabolic model of an organism or community that the file does not name: 16 reactions and 27 genes.
The model file names no subsystems; reactions are grouped by the subsystem or pathway that their identifiers have in BiGG, VMH, KEGG or MetaCyc, so a group may be only a fragment of its pathway.

reaction | equation | compartment | EC | gene rule | PMID
FRD | Flavin adenine dinucleotide reduced + Fumarate -> Flavin adenine dinucleotide oxidized + Succinate | cytosol | 1.3.5.1 | k141_987_13 or (k141_478_3 and k141_987_13) | -
Succinyl-CoA synthetase (ADP-forming) | ATP + Coenzyme A + Succinate <-> ADP + Phosphate + Succinyl-CoA | cytosol | 6.2.1.5 | k141_987_9 or (k141_1501_11 and k141_1501_12) | -
Fumarate reductase | Fumarate + Menaquinol 8 -> Menaquinone 8 + Succinate | cytosol | - | k141_987_13 or k141_987_58 or (k141_478_1 and k141_478_2 and k141_478_3) or (k141_478_1 and k141_478_2 and k141_478_3 and k141_987_13) or (k141_478_1 and k141_478_2 and k141_478_3 and k141_987_58) | -
Fumarate reductase | 2-Demethylmenaquinol 8 + Fumarate -> 2-Demethylmenaquinone 8 + Succinate | cytosol | 1.3.99.1 | k141_987_13 or (k141_478_1 and k141_478_2 and k141_478_3) or (k141_478_1 and k141_478_2 and k141_478_3 and k141_987_13) or (k141_478_1 and k141_478_2 and k141_478_3 and k141_987_58) | -
Fumarase | Fumarate + H2O <-> L-Malate | cytosol | 4.2.1.2 | k141_392_53 or k141_916_116 | -
Malate dehydrogenase | L-Malate + Nicotinamide adenine dinucleotide <-> H+ + Nicotinamide adenine dinucleotide - reduced + Oxaloacetate | cytosol | 1.1.1.299, 1.1.1.37 | k141_817_15 or k141_882_90 | -
Citrate synthase | Acetyl-CoA + H2O + Oxaloacetate -> Citrate + Coenzyme A + H+ | cytosol | 2.3.3.1, 2.3.3.16, 2.3.3.3 | k141_1282_107 | -
Aconitate hydratase | Citrate <-> Isocitrate | cytosol | 4.2.1.3 | k141_1282_105 or (k141_785_88 and k141_785_90) | -
Aconitase (half-reaction B, Isocitrate hydro-lyase) | Cis-Aconitate + H2O <-> Isocitrate | cytosol | 4.2.1.3 | k141_1282_105 | -
Isocitrate dehydrogenase (NADP) | Isocitrate + Nicotinamide adenine dinucleotide phosphate <-> 2-Oxoglutarate + CO2 + Nicotinamide adenine dinucleotide phosphate - reduced | cytosol | 1.1.1.42 | k141_1282_106 | -
2-Oxogluterate dehydrogenase | 2-Oxoglutarate + Coenzyme A + Nicotinamide adenine dinucleotide -> CO2 + Nicotinamide adenine dinucleotide - reduced + Succinyl-CoA | cytosol | 1.2.1.52, 1.2.4.2, 1.8.1.4, 2.3.1.61 | k141_972_35 or (k141_262_63 and k141_972_35) or (k141_262_65 and k141_972_35) or (k141_608_70 and k141_972_36) or (k141_972_35 and k141_972_36) | -
MNXR84838 | 2-Oxoglutarate + Coenzyme A + 2 Oxidized ferredoxin -> CO2 + 2 Reduced ferredoxin + H+ + Succinyl-CoA | cytosol | - | k141_527_23 and k141_527_24 | -
2 oxoglutarate decarboxylase | 2-Oxoglutarate + H+ -> CO2 + Succinic semialdehyde | cytosol | 4.1.1.71 | k141_675_36 or k141_974_65 | -
Aconitase (half-reaction A, Citrate hydro-lyase) | Citrate <-> Cis-Aconitate + H2O | cytosol | 4.2.1.3 | k141_1282_105 | -
Citrate lyase | Citrate -> Acetate + Oxaloacetate | cytosol | 4.1.3.6 | k141_497_5 | -
Succinate dehydrogenase | Flavin adenine dinucleotide reduced + Fumarate -> Flavin adenine dinucleotide oxidized + Succinate | cytosol | 1.3.5.1 | k141_987_13 or k141_987_58 or (k141_478_3 and k141_987_13) | -

Genes: k141_1282_105, k141_785_88, k141_785_90, k141_972_35, k141_262_63, k141_262_65, k141_608_70, k141_972_36, k141_497_5, k141_1282_107, k141_987_13, k141_478_3, k141_987_58, k141_478_1, k141_478_2, k141_392_53, k141_916_116, k141_1282_106, k141_527_23, k141_527_24, k141_817_15, k141_882_90, k141_675_36, k141_974_65, k141_987_9, k141_1501_11, k141_1501_12

Subsystem: Citric Acid Cycle